# Nucleotide metabolism - Arcobacter venerupis
KEGG pathway avp01232
Organism: Arcobacter venerupis (Prokaryotes > Bacteria > Campylobacterota > Arcobacter)
The steps and any description are KEGG's general ones. This genome's genes are matched to them by orthology.
Class: Pathway map

[Deoxyribonucleotide biosynthesis, ADP/GDP/CDP/UDP => dATP/dGTP/dCTP/dUTP (module M00053, complete in this genome)]
1) ADP => dADP. dADP + Thioredoxin disulfide + H2O <=> Thioredoxin + ADP (R02017, EC 1.17.4.1). Catalysed by ribonucleoside-diphosphate reductase alpha chain: nrdA (AVENP_0077); ribonucleoside-diphosphate reductase beta chain: nrdB (AVENP_0078).
2) dADP <=> dATP. ATP + dADP <=> ADP + dATP (R01137, EC 2.7.4.6). Catalysed by nucleoside-diphosphate kinase: ndk (AVENP_0409).
3) New starting compound: GDP => dGDP. dGDP + Thioredoxin disulfide + H2O <=> GDP + Thioredoxin (R02019, EC 1.17.4.1). Catalysed by ribonucleoside-diphosphate reductase alpha chain: nrdA; ribonucleoside-diphosphate reductase beta chain: nrdB.
4) dGDP <=> dGTP. ATP + dGDP <=> ADP + dGTP (R01857, EC 2.7.4.6). Catalysed by nucleoside-diphosphate kinase: ndk.
5) New starting compound: CDP => dCDP. dCDP + Thioredoxin disulfide + H2O <=> Thioredoxin + CDP (R02024, EC 1.17.4.1). Catalysed by ribonucleoside-diphosphate reductase alpha chain: nrdA; ribonucleoside-diphosphate reductase beta chain: nrdB.
6) dCDP <=> dCTP. ATP + dCDP <=> ADP + dCTP (R02326, EC 2.7.4.6). Catalysed by nucleoside-diphosphate kinase: ndk.
7) New starting compound: UDP <=> dUDP. dUDP + Thioredoxin disulfide + H2O <=> Thioredoxin + UDP (R02018, EC 1.17.4.1). Catalysed by ribonucleoside-diphosphate reductase alpha chain: nrdA; ribonucleoside-diphosphate reductase beta chain: nrdB.
8) dUDP <=> dUTP. ATP + dUDP <=> ADP + dUTP (R02331, EC 2.7.4.6). Catalysed by nucleoside-diphosphate kinase: ndk.

[Guanine ribonucleotide biosynthesis, IMP => GDP,GTP (module M00050, complete in this genome)]
1) IMP => Xanthosine 5'-phosphate. IMP + NAD+ + H2O <=> Xanthosine 5'-phosphate + NADH + H+ (R01130, EC 1.1.1.205). Catalysed by IMP dehydrogenase: guaB (AVENP_1355).
2) Xanthosine 5'-phosphate => GMP. ATP + Xanthosine 5'-phosphate + Ammonia <=> AMP + Diphosphate + GMP (R01230, EC 6.3.5.2). Catalysed by GMP synthase (glutamine-hydrolysing): AVENP_1183, guaA (AVENP_1960). Alternatively: ATP + Xanthosine 5'-phosphate + L-Glutamine + H2O <=> AMP + Diphosphate + GMP + L-Glutamate (R01231, EC 6.3.5.2). Catalysed by GMP synthase (glutamine-hydrolysing): AVENP_1183, guaA.
3) GMP <=> GDP. ATP + GMP <=> ADP + GDP (R00332, EC 2.7.4.8). Catalysed by guanylate kinase: gmk (AVENP_0777).
4) GDP <=> GTP. ATP + GDP <=> ADP + GTP (R00330, EC 2.7.4.6). Catalysed by nucleoside-diphosphate kinase: ndk.

[Pyrimidine ribonucleotide biosynthesis, UMP => UDP/UTP,CDP/CTP (module M00052, complete in this genome)]
1) UMP <=> UDP. ATP + UMP <=> ADP + UDP (R00158, EC 2.7.4.22). Catalysed by uridylate kinase: pyrH (AVENP_0903).
2) UDP <=> UTP. ATP + UDP <=> ADP + UTP (R00156, EC 2.7.4.6). Catalysed by nucleoside-diphosphate kinase: ndk.
3) UTP => CTP. ATP + UTP + Ammonia <=> ADP + Orthophosphate + CTP (R00571, EC 6.3.4.2). Catalysed by CTP synthase: pyrG (AVENP_3005). Alternatively: ATP + UTP + L-Glutamine + H2O <=> ADP + Orthophosphate + CTP + L-Glutamate (R00573, EC 6.3.4.2). Catalysed by CTP synthase: pyrG.
4) CTP <=> CDP. ATP + CDP <=> ADP + CTP (R00570, EC 2.7.4.6). Catalysed by nucleoside-diphosphate kinase: ndk.

[Adenine ribonucleotide biosynthesis, IMP => ADP,ATP (module M00049, complete in this genome)]
1) IMP => N6-(1,2-Dicarboxyethyl)-AMP. GTP + IMP + L-Aspartate <=> GDP + Orthophosphate + N6-(1,2-Dicarboxyethyl)-AMP (R01135, EC 6.3.4.4). Catalysed by adenylosuccinate synthase: purA (AVENP_0182).
2) N6-(1,2-Dicarboxyethyl)-AMP => AMP. N6-(1,2-Dicarboxyethyl)-AMP <=> Fumarate + AMP (R01083, EC 4.3.2.2). Catalysed by adenylosuccinate lyase: purB (AVENP_0076).
3) AMP <=> ADP. ATP + AMP <=> 2 ADP (R00127, EC 2.7.4.3). Catalysed by adenylate kinase: adkII (AVENP_1068), adk (AVENP_1069).
4) ADP <=> ATP. ATP + NDP <=> ADP + Nucleoside triphosphate (R00331, EC 2.7.4.6). Catalysed by nucleoside-diphosphate kinase: ndk.

[Pyrimidine deoxyribonucleotide biosynthesis, UDP => dTTP (module M00938, partly present)]
1) UDP <=> dUDP. Reaction R02018 (nrdA, nrdB), as in step 7 of module M00053.
2) dUDP <=> dUTP. Reaction R02331 (ndk), as in step 8 of module M00053.
3) dUTP => dUMP. Reaction R02100. No gene is listed for this step.
4) dUMP => dTMP. 5,10-Methylenetetrahydrofolate + dUMP + NADPH + H+ <=> Tetrahydrofolate + dTMP + NADP+ (R06613, EC 2.1.1.148). Catalysed by thymidylate synthase (FAD): thy (AVENP_3153).
5) dTMP => dTDP. ATP + dTMP <=> ADP + dTDP (R02094, EC 2.7.4.9). Catalysed by dTMP kinase: tmk (AVENP_1868).
6) dTDP <=> dTTP. ATP + dTDP <=> ADP + dTTP (R02093, EC 2.7.4.6). Catalysed by nucleoside-diphosphate kinase: ndk.

[Adenine ribonucleotide degradation, AMP => Urate (module M00958, partly present)]
1) AMP => IMP. Reaction R00181. No gene is listed for this step.
2) IMP => Inosine. IMP + H2O <=> Inosine + Orthophosphate (R01126, EC 3.1.3.5). Catalysed by 5'-nucleotidase: AVENP_2240; 5'/3'-nucleotidase: umpG (AVENP_3013).
3) From the substrate of step 1: AMP => Adenosine. AMP + H2O <=> Adenosine + Orthophosphate (R00183, EC 3.1.3.5). Catalysed by 5'-nucleotidase: AVENP_2240; 5'/3'-nucleotidase: umpG.
4) Adenosine => Inosine. Adenosine + H2O <=> Inosine + Ammonia (R01560, EC 3.5.4.4). Catalysed by purine-nucleoside/S-methyl-5'-thioadenosine phosphorylase / adenosine deaminase: AVENP_1708.
5) Inosine <=> Hypoxanthine. Inosine + Orthophosphate <=> Hypoxanthine + alpha-D-Ribose 1-phosphate (R01863, EC 2.4.2.1). Catalysed by purine-nucleoside/S-methyl-5'-thioadenosine phosphorylase / adenosine deaminase: AVENP_1708; purine/pyrimidine-nucleoside phosphorylase: AVENP_0972, AVENP_1339.
6) Hypoxanthine => Xanthine. Reaction R01768 or R01769. No gene is listed for this step.
7) Xanthine => Urate. Reaction R02103 or R02107. No gene is listed for this step.

[Guanine ribonucleotide degradation, GMP => Urate (module M00959, partly present)]
1) GMP => Guanosine. GMP + H2O <=> Guanosine + Orthophosphate (R01227, EC 3.1.3.5). Catalysed by 5'-nucleotidase: AVENP_2240; 5'/3'-nucleotidase: umpG.
2) Guanosine <=> Guanine. Guanosine + Orthophosphate <=> Guanine + alpha-D-Ribose 1-phosphate (R02147, EC 2.4.2.1). Catalysed by purine-nucleoside/S-methyl-5'-thioadenosine phosphorylase / adenosine deaminase: AVENP_1708; purine/pyrimidine-nucleoside phosphorylase: AVENP_0972, AVENP_1339.
3) Guanine => Xanthine. Reaction R01676. No gene is listed for this step.
4) Xanthine => Urate. Reaction R02103 or R02107. No gene is listed for this step.

[Further reactions]
  Adenine <=> AMP. AMP + Diphosphate <=> Adenine + 5-Phospho-alpha-D-ribose 1-diphosphate (R00190, EC 2.4.2.7). Catalysed by adenine phosphoribosyltransferase: apt (AVENP_0947).
  Adenine => Hypoxanthine. Adenine + H2O <=> Hypoxanthine + Ammonia (R01244, EC 3.5.4.2). Catalysed by adenine deaminase: add (AVENP_1360).
  dGMP => Deoxyguanosine. dGMP + H2O <=> Deoxyguanosine + Orthophosphate (R01968, EC 3.1.3.5). Catalysed by 5'-nucleotidase: AVENP_2240; 5'/3'-nucleotidase: umpG.
  Guanine => GMP. GMP + Diphosphate <=> Guanine + 5-Phospho-alpha-D-ribose 1-diphosphate (R01229, EC 2.4.2.22). Catalysed by xanthine phosphoribosyltransferase: AVENP_2075.
  dGMP <=> dGDP. ATP + dGMP <=> ADP + dGDP (R02090, EC 2.7.4.8). Catalysed by guanylate kinase: gmk.
  Uracil => UMP. UMP + Diphosphate <=> Uracil + 5-Phospho-alpha-D-ribose 1-diphosphate (R00966, EC 2.4.2.9). Catalysed by uracil phosphoribosyltransferase: upp (AVENP_2071).
  UMP => Uridine. UMP + H2O <=> Uridine + Orthophosphate (R00963, EC 3.1.3.5). Catalysed by 5'-nucleotidase: AVENP_2240; 5'/3'-nucleotidase: umpG.
  Uridine <=> Uracil. Uridine + Orthophosphate <=> Uracil + alpha-D-Ribose 1-phosphate (R01876, EC 2.4.2.2). Catalysed by purine/pyrimidine-nucleoside phosphorylase: AVENP_0972, AVENP_1339.
  CMP => Cytidine. CMP + H2O <=> Cytidine + Orthophosphate (R00511, EC 3.1.3.5). Catalysed by 5'-nucleotidase: AVENP_2240; 5'/3'-nucleotidase: umpG.
  Cytidine <=> Cytosine. Cytidine + Orthophosphate <=> Cytosine + alpha-D-Ribose 1-phosphate (R02296, EC 2.4.2.2). Catalysed by purine/pyrimidine-nucleoside phosphorylase: AVENP_0972, AVENP_1339.
  dCMP => dUMP. dCMP + H2O <=> dUMP + Ammonia (R01663, EC 3.5.4.12). Catalysed by dCMP deaminase: AVENP_0107.
  dUMP => dUDP. ATP + dUMP <=> ADP + dUDP (R02098, EC 2.7.4.9). Catalysed by dTMP kinase: tmk.
  dUMP => Deoxyuridine. dUMP + H2O <=> Deoxyuridine + Orthophosphate (R02102, EC 3.1.3.5). Catalysed by 5'-nucleotidase: AVENP_2240; 5'/3'-nucleotidase: umpG.
  dCMP => Deoxycytidine. dCMP + H2O <=> Deoxycytidine + Orthophosphate (R01664, EC 3.1.3.5). Catalysed by 5'-nucleotidase: AVENP_2240; 5'/3'-nucleotidase: umpG.
  dTMP => Thymidine. dTMP + H2O <=> Thymidine + Orthophosphate (R01569, EC 3.1.3.5). Catalysed by 5'-nucleotidase: AVENP_2240; 5'/3'-nucleotidase: umpG.
  Thymidine <=> Thymine. Thymidine + Orthophosphate <=> Thymine + 2-Deoxy-D-ribose 1-phosphate (R01570, EC 2.4.2.2). Catalysed by purine/pyrimidine-nucleoside phosphorylase: AVENP_0972, AVENP_1339.
  dTTP => dTMP. dTTP + H2O <=> dTMP + Diphosphate (R11323, EC 3.6.1.-). Catalysed by nucleoside triphosphate pyrophosphatase: maf (AVENP_2802).
  Adenosine <=> Adenine. Adenosine + Orthophosphate <=> Adenine + alpha-D-Ribose 1-phosphate (R01561, EC 2.4.2.1). Catalysed by purine-nucleoside/S-methyl-5'-thioadenosine phosphorylase / adenosine deaminase: AVENP_1708; purine/pyrimidine-nucleoside phosphorylase: AVENP_0972, AVENP_1339.
  Xanthine => Xanthosine 5'-phosphate. Xanthosine 5'-phosphate + Diphosphate <=> Xanthine + 5-Phospho-alpha-D-ribose 1-diphosphate (R02142, EC 2.4.2.22). Catalysed by xanthine phosphoribosyltransferase: AVENP_2075.
  Xanthosine 5'-phosphate => Xanthosine. Xanthosine 5'-phosphate + H2O <=> Xanthosine + Orthophosphate (R02719, EC 3.1.3.5). Catalysed by 5'-nucleotidase: AVENP_2240; 5'/3'-nucleotidase: umpG.
  Xanthosine <=> Xanthine. Xanthosine + Orthophosphate <=> Xanthine + alpha-D-Ribose 1-phosphate (R02297, EC 2.4.2.1). Catalysed by purine/pyrimidine-nucleoside phosphorylase: AVENP_0972, AVENP_1339.
  ATP => dATP. ATP + Formate <=> dATP + CO2 + H2O (R11634, EC 1.1.98.6). Catalysed by ribonucleoside-triphosphate reductase (formate): nrdD2 (AVENP_1572).
  GTP => dGTP. GTP + Formate <=> dGTP + CO2 + H2O (R11633, EC 1.1.98.6). Catalysed by ribonucleoside-triphosphate reductase (formate): nrdD2.
  UTP => UMP. UTP + H2O <=> UMP + Diphosphate (R00662, EC 3.6.1.-). Catalysed by nucleoside triphosphate pyrophosphatase: maf; UTP pyrophosphatase: AVENP_0448.
  UTP => dUTP. UTP + Formate <=> dUTP + CO2 + H2O (R11635, EC 1.1.98.6). Catalysed by ribonucleoside-triphosphate reductase (formate): nrdD2.
  CTP => CMP. CTP + H2O <=> CMP + Diphosphate (R00515, EC 3.6.1.-). Catalysed by nucleoside triphosphate pyrophosphatase: maf.
  CTP => dCTP. CTP + Formate <=> dCTP + CO2 + H2O (R11636, EC 1.1.98.6). Catalysed by ribonucleoside-triphosphate reductase (formate): nrdD2.
  XTP => Xanthosine 5'-phosphate. XTP + H2O <=> Xanthosine 5'-phosphate + Diphosphate (R02720, EC 3.6.1.66). Catalysed by XTP/dITP diphosphohydrolase: AVENP_0833.
  dIDP <=> dITP. ATP + dIDP <=> ADP + dITP (R03530, EC 2.7.4.6). Catalysed by nucleoside-diphosphate kinase: ndk.
  dITP => 2'-Deoxyinosine 5'-phosphate. dITP + H2O <=> 2'-Deoxyinosine 5'-phosphate + Diphosphate (R03531, EC 3.6.1.66). Catalysed by XTP/dITP diphosphohydrolase: AVENP_0833.
  2'-Deoxyinosine 5'-phosphate => Deoxyinosine. 2'-Deoxyinosine 5'-phosphate + H2O <=> Deoxyinosine + Orthophosphate (R12958, EC 3.1.3.5). Catalysed by 5'-nucleotidase: AVENP_2240; 5'/3'-nucleotidase: umpG.
  IDP <=> ITP. ATP + IDP <=> ADP + ITP (R00722, EC 2.7.4.6). Catalysed by nucleoside-diphosphate kinase: ndk.
  dAMP <=> dADP. ATP + dAMP <=> ADP + dADP (R01547, EC 2.7.4.3). Catalysed by adenylate kinase: adkII, adk.
  dAMP => Deoxyadenosine. dAMP + H2O <=> Deoxyadenosine + Orthophosphate (R02088, EC 3.1.3.5). Catalysed by 5'-nucleotidase: AVENP_2240; 5'/3'-nucleotidase: umpG.

[Modules complete in this genome]
  Adenine ribonucleotide biosynthesis, IMP => ADP,ATP (M00049)
  Guanine ribonucleotide biosynthesis, IMP => GDP,GTP (M00050)
  Pyrimidine ribonucleotide biosynthesis, UMP => UDP/UTP,CDP/CTP (M00052)
  Deoxyribonucleotide biosynthesis, ADP/GDP/CDP/UDP => dATP/dGTP/dCTP/dUTP (M00053)
